# Xylene degradation - Xanthomonas sp. CPBF 426
KEGG pathway xaz00622
Organism: Xanthomonas sp. CPBF 426 (Prokaryotes > Bacteria > other Gammaproteobacteria > Xanthomonas)
Genes are placed on KEGG's reference pathway by orthology. The organism may not use every step.
Only part of this genome's gene assignments is listed here.
Class: Metabolism > Xenobiotics biodegradation and metabolism

Reactions:
  4-Methylbenzyl alcohol => p-Tolualdehyde. 4-Methylbenzyl alcohol + NAD+ <=> p-Tolualdehyde + NADH + H+ (R05282, EC 1.1.1.90). Catalysed by aryl-alcohol dehydrogenase: XSP_003579.
  2-Methylbenzyl alcohol => 2-Methylbenzaldehyde. 2-Methylbenzyl alcohol + NAD+ <=> 2-Methylbenzaldehyde + NADH + H+ (R05348, EC 1.1.1.90). Catalysed by aryl-alcohol dehydrogenase: XSP_003579.
  3-Methylbenzyl alcohol => 3-Methylbenzaldehyde. 3-Methylbenzyl alcohol + NAD+ <=> 3-Methylbenzaldehyde + NADH + H+ (R05347, EC 1.1.1.90). Catalysed by aryl-alcohol dehydrogenase: XSP_003579.
  2-Hydroxy-2,4-pentadienoate => 4-Hydroxy-2-oxopentanoate. 2-Hydroxy-2,4-pentadienoate + H2O <=> 4-Hydroxy-2-oxopentanoate (R02601, EC 4.2.1.80). Catalysed by 2-keto-4-pentenoate hydratase: XSP_000170.
